Cardiolipin Biosynthesis CL(10:0/14:1(11Z)/18:0/24:1(9Z)) (SMP0003585, PW004383)

Organism: Saccharomyces cerevisiae
Category: Metabolite Pathway / Metabolic

Description
The biosynthesis of cardiolipin (CL) begins in the endoplasmic reticulum. Glycerone phosphate interacts with an NADPH resulting in the release of NADP and glycerol 3-phosphate. Glycerol 3-phosphate reacts with glycerol-3-phosphate O-acyltransferase resulting in the release of 1-acyl-sn-glycerol 3-phosphate (lysophosphatidic acid or LysoPA). The resulting compound reacts with an acyl-CoA via lysophosphatidate acyltransferase, resulting in the release of a phosphatidic acid (PA or 1,2-diacyl-sn-glycerol 3-phosphate). Phosphatidic acid is transported to the mitochondrial outer membrane. Once in, it gets transported into the mitochondrial inner membrane. The phosphatidic acid reacts with cytidine triphosphate through a phosphatidate cytidyltransferase resulting in the release of a CDP-diacylglycerol (CDP-DG). The resulting compound reacts with a glycerol 3-phosphate through a CDP-diacylglycerol-glycerol-3-phosphate 3-phosphatidyltransferase resulting in the release of cytidine monophosphate and phosphatidylglycerophosphate (PGP). PGP reacts with phosphatidylglycerophosphatase GEP4 resulting in the release of phosphatidylglycerol (PG). PG reacts with a CDP-DG through a cardiolipin synthase resulting in the release of CL and cytidine monophosphate. Cardiolipin remodelling begins with the removal of an acyl chain to form 1-monolysocardiolipin (1-MLCL) via the lipase Cld1p. This is followed by the enzyme Taz1p transferring an acyl chain from a phospholipid (e.g. phosphatidylcholine) to reform cardiolipin.

Reactions
1. Hydrogen Ion + Glycerone phosphate + NADPH => NADP + Glycerol 3-phosphate
2. (2E)-Hexadecenoyl-CoA + Glycerol 3-phosphate => Coenzyme A + 1-palmitoylglycerol 3-phosphate; catalysed by Glycerol-3-phosphate O-acyltransferase (GPT2, SCT1)
3. Palmityl-CoA + 1-palmitoylglycerol 3-phosphate => Coenzyme A + PA(10:0/14:1(11Z)); catalysed by oleoyl-CoA: lysophosphatidate acyltransferase (LOA1, ALE1, TGL4, SLC1, TGL5)
4. Transport: PA(10:0/14:1(11Z)) [Endoplasmic Reticulum] => PA(10:0/14:1(11Z)) [Mitochondrial Outer Membrane]; transporter: ERMES COMPLEX (MMM1, MDM12, MDM10, MDM34)
5. Transport: PA(10:0/14:1(11Z)) [Mitochondrial Outer Membrane] => PA(10:0/14:1(11Z)) [Inner Membrane]; transporter: Ups1/Mdm35p heterodimer (UPS1, MDM35)
6. Cytidine triphosphate + Hydrogen Ion + PA(10:0/14:1(11Z)) => CDP-DG(10:0/14:1(11Z)) + Pyrophosphate; catalysed by Phosphatidate cytidylyltransferase (CDS1, TAM41); EC 2.7.7.41
7. CDP-DG(10:0/14:1(11Z)) + Glycerol 3-phosphate => Cytidine monophosphate + PGP(16:0/16:0) + Hydrogen Ion; catalysed by CDP-diacylglycerol--glycerol-3-phosphate 3-phosphatidyltransferase (PGS1); EC 2.7.8.5
8. Water + PGP(16:0/16:0) => PG(16:0/16:0) + Phosphate; catalysed by Phosphatidylglycerophosphatase GEP4, mitochondrial (GEP4); EC 3.1.3.27
9. PG(16:0/16:0) + CDP-DG(18:0/24:1(9Z)) => Cytidine monophosphate + Hydrogen Ion + CL(10:0/14:1(11Z)/18:0/24:1(9Z)); catalysed by Cardiolipin synthase (CMP-forming) (CRD1); EC 2.7.8.41
10. CL(10:0/14:1(11Z)/18:0/24:1(9Z)) => CL(10:0/14:1(11Z)/18:0/24:1(9Z)) (the change is not specified)
11. CL(10:0/14:1(11Z)/18:0/24:1(9Z)) => 1-MLCL(0:0/16:0/16:0/16:0); catalysed by lipase Cldp1 (CENPK1137D_3078)
12. 1-MLCL(0:0/16:0/16:0/16:0) => 2-MLCL(16:0/16:0/16:0/0:0)
13. 2-MLCL(16:0/16:0/16:0/0:0) => 2-MLCL(16:0/16:0/16:0/0:0) (the change is not specified)
14. 2-MLCL(16:0/16:0/16:0/0:0) => CL(10:0/14:1(11Z)/18:0/24:1(9Z)); catalysed by transacylase Taz1p (CENPK1137D_1833)

Proteins
Glycerol-3-phosphate O-acyltransferase 2 (GPT2, P36148); Glycerol-3-phosphate O-acyltransferase 1 (SCT1, P32784); acyl-CoA:lyso-phospholipid acyltransferase (ALE1, Q08548); Probable 1-acyl-sn-glycerol-3-phosphate acyltransferase (SLC1, P33333); Lipase 4 (TGL4, P36165); Lysophosphatidic acid:oleoyl-CoA acyltransferase 1 (LOA1, Q06508); Lipase 5 (TGL5, Q12043); CDP-diacylglycerol--glycerol-3-phosphate 3-phosphatidyltransferase (PGS1, P25578); Phosphatidate cytidylyltransferase, mitochondrial (TAM41, P53230); Phosphatidylglycerophosphatase GEP4, mitochondrial (GEP4, P38812); Protein UPS1, mitochondrial (UPS1, Q05776); Mitochondrial distribution and morphology protein 34 (MDM34, P53083); Phosphatidate cytidylyltransferase (CDS1, P38221); Mitochondrial distribution and morphology protein 35 (MDM35, O60200); Maintenance of mitochondrial morphology protein 1 (MMM1, P41800); Mitochondrial distribution and morphology protein 10 (MDM10, P18409); Mitochondrial distribution and morphology protein 12 (MDM12, Q92328); Cardiolipin synthase (CMP-forming) (CRD1, Q07560); lipase Cldp1 (CENPK1137D_3078, N1P9W4); transacylase Taz1p (CENPK1137D_1833, N1NWI7)

Metabolites
(2E)-Hexadecenoyl-CoA; 1-MLCL(0:0/16:0/16:0/16:0); 1-palmitoylglycerol 3-phosphate; 2-MLCL(16:0/16:0/16:0/0:0); CDP-DG(10:0/14:1(11Z)); CDP-DG(18:0/24:1(9Z)); CL(10:0/14:1(11Z)/18:0/24:1(9Z)); Coenzyme A; Cytidine monophosphate; Cytidine triphosphate; Glycerol 3-phosphate; Glycerone phosphate; Hydrogen Ion; NADP; NADPH; PA(10:0/14:1(11Z)); PG(16:0/16:0); PGP(16:0/16:0); Palmityl-CoA; Phosphate; Pyrophosphate; Water

References
PMID 8196651, PMID 7961476, PMID 15210723, PMID 7476212, PMID 8789261, PMID 9169874, PMID 11544256, PMID 8196765, PMID 24374639, PMID 7608137, PMID 1332308, PMID 8972579, PMID 8203164